One subsystem of Generic genome-scale metabolic model of Homo sapiens (QuantitativeBiology/ai-hackathon-humangem), a genome-scale metabolic model of Homo sapiens: 572 reactions and 54 genes (part 2 of 3).

reaction | equation | compartment | EC | gene rule | PMID
oxidation of pravastatin to 3-hydroxy pravastatin in hepatocytes | H+ + NADPH + O2 + pravastatin -> H2O + NADP+ + 3'-S-hydroxy-pravastatin | endoplasmic reticulum | 1.14.13.-, 1.14.14.94 | CYP3A4 or CYP4F2 or CYP4F3 | 9929499, 1680649, 9804052, 11192473
3HPVSitr | 3'-S-hydroxy-pravastatin [endoplasmic reticulum] <-> 3'-S-hydroxy-pravastatin [cytosol] | several | - | - | -
efflux of 3-S-hydroxy-pravastatin into bile | ATP [cytosol] + H2O [cytosol] + 3'-S-hydroxy-pravastatin [cytosol] -> ADP [cytosol] + H+ [cytosol] + Pi [cytosol] + 3'-S-hydroxy-pravastatin [extracellular] | several | - | ABCC2 or ABCB11 or ABCG2 | 16714062, 17177112
3-hydroxy pravastatin exit into portal blood | 3'-S-hydroxy-pravastatin [cytosol] <-> 3'-S-hydroxy-pravastatin [extracellular] | several | - | - | 11192473
3HPVSCOAhc | ATP + CoA + 3'-S-hydroxy-pravastatin -> AMP + PPi + 3'-S-hydroxy-pravastatin-CoA | cytosol | - | - | -
3HPVSCOAitm | 3'-S-hydroxy-pravastatin-CoA [mitochondria] <-> 3'-S-hydroxy-pravastatin-CoA [cytosol] | several | - | - | -
3HPVSCOAitx | 3'-S-hydroxy-pravastatin-CoA [cytosol] <-> 3'-S-hydroxy-pravastatin-CoA [peroxisome] | several | - | - | -
acyl-CoA oxidase | 2 CoA + 2 H2O + 2 NAD+ + O2 + 3'-S-hydroxy-pravastatin-CoA -> 2 acetyl-CoA + 2 H+ + 2 H2O2 + 2 NADH + 3'-S-hydroxy-pravastatin-tetranor-CoA | peroxisome | 1.3.3.6, 4.2.1.17, 1.1.1.35, 2.3.1.16 | ACAA1 or EHHADH or HSD17B4 or ACOX1 | 1680649
oxidation of pravastatin to desacyl pravastatin in hepatocytes | 6 H+ + NADPH + 5 SAH + pravastatin -> 2 H2O + NADP+ + 5 SAM + desacyl dehydro-pravastatin | endoplasmic reticulum | 1.14.13.- | CYP3A4 | 9929499, 1680649, 9804052, 11192474
DSPVSitr | desacyl dehydro-pravastatin [endoplasmic reticulum] <-> desacyl dehydro-pravastatin [cytosol] | several | - | - | -
efflux of desacyl dehydro-pravastatin into bile | ATP [cytosol] + H2O [cytosol] + desacyl dehydro-pravastatin [cytosol] -> ADP [cytosol] + H+ [cytosol] + Pi [cytosol] + desacyl dehydro-pravastatin [extracellular] | several | - | ABCC2 or ABCB11 or ABCG2 | 16714062, 17177112
exit of desacyl dehydro-pravastatin into hepatic vein | desacyl dehydro-pravastatin [cytosol] <-> desacyl dehydro-pravastatin [extracellular] | several | - | - | 1680649, 11192473, 9804052, 16714062, 18563955
glucuronidation of pravastatin in hepatocytes | UDP-glucuronate + pravastatin -> H+ + UDP + pravastatin glucuronide | endoplasmic reticulum | - | - | 1680649, 11950779
PVSGLUCitr | pravastatin glucuronide [endoplasmic reticulum] <-> pravastatin glucuronide [cytosol] | several | - | - | -
efflux of pravastatin glucuronide into bile | ATP [cytosol] + H2O [cytosol] + pravastatin glucuronide [cytosol] -> ADP [cytosol] + H+ [cytosol] + Pi [cytosol] + pravastatin glucuronide [extracellular] | several | - | ABCC2 or ABCB11 or ABCG2 | 16714062, 17177112
exit of pravastatin glucuronide into hepatic vein | pravastatin glucuronide [cytosol] <-> pravastatin glucuronide [extracellular] | several | - | - | 1680649, 11192473, 9804052, 16714062, 18563955
formation of triol metabolite of pravastatin in hepatocytes | 2 H+ + 2 NADPH + 2 O2 + pravastatin -> H2O2 + 2 NADP+ + triol metabolite of pravastatin | endoplasmic reticulum | 1.14.13.- | CYP3A4 | 9929499, 1680649, 9804052, 11192474
cytochrome P450 | H+ + NADPH + O2 + triol metabolite of pravastatin -> 2 H2O + NADP+ + 3-keto-5,6,-dihydroxy-pravastatin | endoplasmic reticulum | 1.14.13.- | CYP3A4 | 9929499, 1680649, 9804052, 11192474
56DHPVSitr | 3-keto-5,6,-dihydroxy-pravastatin [endoplasmic reticulum] <-> 3-keto-5,6,-dihydroxy-pravastatin [cytosol] | several | - | - | -
efflux of 3-keto-5,6,-dihydroxy-pravastatin into bile | ATP [cytosol] + H2O [cytosol] + 3-keto-5,6,-dihydroxy-pravastatin [cytosol] -> ADP [cytosol] + H+ [cytosol] + Pi [cytosol] + 3-keto-5,6,-dihydroxy-pravastatin [extracellular] | several | - | ABCC2 or ABCB11 or ABCG2 | 16714062, 17177112
exit of 3-keto-5,6,-dihydroxy-pravastatin into hepatic vein | 3-keto-5,6,-dihydroxy-pravastatin [cytosol] <-> 3-keto-5,6,-dihydroxy-pravastatin [extracellular] | several | - | - | 1680649, 11192473, 9804052, 16714062, 18563955
TRIPVSitr | triol metabolite of pravastatin [endoplasmic reticulum] <-> triol metabolite of pravastatin [cytosol] | several | - | - | -
efflux of triol metabolite of pravastatin into bile | ATP [cytosol] + H2O [cytosol] + triol metabolite of pravastatin [cytosol] -> ADP [cytosol] + H+ [cytosol] + Pi [cytosol] + triol metabolite of pravastatin [extracellular] | several | - | ABCC2 or ABCB11 or ABCG2 | 16714062, 17177112
exit of triol metabolite of pravastatin into hepatic vein | triol metabolite of pravastatin [cytosol] <-> triol metabolite of pravastatin [extracellular] | several | - | - | 1680649, 11192473, 9804052, 16714062, 18563955
efflux of pitavastatin by BCRP from the enterocytes into lumen | ATP [cytosol] + H2O [cytosol] + pitavastatin [cytosol] -> ADP [cytosol] + H+ [cytosol] + Pi [cytosol] + pitavastatin [extracellular] | several | 7.6.2.2 | ABCG2 | -
efflux of pitavastatin from enterocytes into portal blood | pitavastatin [cytosol] <-> pitavastatin [extracellular] | several | - | - | 17721009, 17657716, 17086094
PTVSTitr | pitavastatin [cytosol] <-> pitavastatin [endoplasmic reticulum] | several | - | - | -
glucuronidation of pitavastatin in hepatocytes | UDP-glucuronate + pitavastatin -> UDP + pitavastatin-glucuronide | endoplasmic reticulum | 2.4.1.17 | UGT1A6 or UGT2B7 or UGT1A1 or UGT1A3 or UGT1A4 | 12519692, 15801541, 11950779
pitavastatin acyl glucuronide lactonisation | pitavastatin-glucuronide -> glucuronate + pitavastatin-lactone | endoplasmic reticulum | - | - | 12519692, 15801541, 11950779
hydrolysis of latone to free acid form of pitavastatin in hepatocytes | H2O + pitavastatin-lactone -> H+ + pitavastatin | endoplasmic reticulum | 3.1.1.2 | PON3 | 12519692, 15801541, 11950779
oxidation of pitavastatin to pitavastatin-M13 in hepatocytes | H+ + NADPH + O2 + pitavastatin -> H2O + NADP+ + pitavastatin-M13 | endoplasmic reticulum | 1.14.13.-, 1.14.14.1 | CYP2C9 or CYP2C8 | 12519692, 10077432
PTVSTM13itr | pitavastatin-M13 [endoplasmic reticulum] <-> pitavastatin-M13 [cytosol] | several | - | - | -
PTVSTM13te | pitavastatin-M13 [cytosol] <-> pitavastatin-M13 [extracellular] | several | - | - | -
oxidation of pitavastatin to pitavastatin-M3 in hepatocytes | H+ + NADPH + O2 + pitavastatin -> 2 H2O + NADP+ + pitavastatin-M3 | endoplasmic reticulum | 1.14.13.- | CYP3A4 | 12519692, 10077432
PTVSTM3itr | pitavastatin-M3 [cytosol] <-> pitavastatin-M3 [endoplasmic reticulum] | several | - | - | -
PTVSTLACitr | pitavastatin-lactone [endoplasmic reticulum] <-> pitavastatin-lactone [cytosol] | several | - | - | -
exit of pravastatin-lactone into hepatic vein | pitavastatin-lactone [cytosol] <-> pitavastatin-lactone [extracellular] | several | - | - | 12519692, 22356292
efflux of fluvastatin into bile for excretion into faeces | ATP [cytosol] + H2O [cytosol] + fluvastatin [cytosol] -> ADP [cytosol] + H+ [cytosol] + Pi [cytosol] + fluvastatin [extracellular] | several | - | - | 16046661, 16026004, 11368292
efflux of fluvastatin from enterocytes into portal blood | fluvastatin [cytosol] <-> fluvastatin [extracellular] | several | - | - | 11368292
threo isomer formation of fluvastatin | fluvastatin -> threo-isomer of fluvastain | cytosol | - | - | 8104114
exit of threo-isomer of fluvastain into hepatic vein for excretion in urine | threo-isomer of fluvastain [cytosol] <-> threo-isomer of fluvastain [extracellular] | several | - | - | 8104114, 11368292
FVSitx | fluvastatin [cytosol] <-> fluvastatin [peroxisome] | several | - | - | -
formation of deoxy-fluvastatin-dinor | CoA + H2O + NAD+ + fluvastatin -> acetyl-CoA + H+ + H2O2 + NADH + deoxy-fluvastatin-dinor | peroxisome | 1.3.3.6, 4.2.1.17, 1.1.1.35, 2.3.1.16 | ACAA1 or EHHADH or HSD17B4 or ACOX1 | 9804052, 8104114
DEOXFVSitx | deoxy-fluvastatin-dinor [cytosol] <-> deoxy-fluvastatin-dinor [peroxisome] | several | - | - | -
FVSCOAhc | ATP + CoA + fluvastatin -> AMP + PPi + fluvastatin-CoA form | cytosol | - | - | -
FVSCOAitx | fluvastatin-CoA form [cytosol] <-> fluvastatin-CoA form [peroxisome] | several | - | - | -
acyl-CoA oxidase (fluvastatin-CoA form) | 4 CoA + 2 FAD + 2 H2O + 4 NAD+ + NADPH + fluvastatin-CoA form -> 4 acetyl-CoA + 2 FADH2 + 3 H+ + 4 NADH + NADP+ + des-isoproylpropionic-acid-fluvastatin-CoA | peroxisome | 1.3.3.6, 4.2.1.17, 1.1.1.35, 2.3.1.16, 1.14.13.- | ACAA1 or EHHADH or HSD17B4 or CYP2C9 or ACOX1 | 9804052, 8104114
PROFVSCOAitx | des-isoproylpropionic-acid-fluvastatin-CoA [peroxisome] <-> des-isoproylpropionic-acid-fluvastatin-CoA [cytosol] | several | - | - | -
SAM to SAH conversion | H2O + 2 SAM + des-isoproylpropionic-acid-fluvastatin-CoA -> CoA + 3 H+ + 2 SAH + des-isoproylpropionic-acid-fluvastatin | cytosol | - | - | 9804052, 8104114
exit of des-isoproylpropionic-acid-fluvastatin into hepatic vein | des-isoproylpropionic-acid-fluvastatin [cytosol] <-> des-isoproylpropionic-acid-fluvastatin [extracellular] | several | - | - | 8104114, 11368292
FVSitr | fluvastatin [cytosol] <-> fluvastatin [endoplasmic reticulum] | several | - | - | -
oxidation of fluvastatin to 5-hydroxy-fluvastatin in hepatocytes | H+ + NADPH + O2 + fluvastatin -> H2O + NADP+ + 5-hydroxy-fluvastatin | endoplasmic reticulum | 1.14.13.-, 1.14.14.1 | CYP2D6 or CYP2C9 or CYP2C8 or CYP3A4 | 10064574, 11368292, 8104114, 9804052
glucuronidation of 5-hydroxy-fluvastatin | UDP-glucuronate + 5-hydroxy-fluvastatin -> H+ + UDP + 5-hydroxy-fluvastatin-glucuronide | endoplasmic reticulum | - | - | 8104114
5OHFVSGLUitr | 5-hydroxy-fluvastatin-glucuronide [cytosol] <-> 5-hydroxy-fluvastatin-glucuronide [endoplasmic reticulum] | several | - | - | -
glucuronidation of 6-hydroxy-fluvastatin | UDP-glucuronate + 5-hydroxy-fluvastatin -> H+ + UDP + 6-hydroxy-fluvastatin-glucuronide | endoplasmic reticulum | - | - | 8104114
6OHFVSGLUitr | 6-hydroxy-fluvastatin-glucuronide [cytosol] <-> 6-hydroxy-fluvastatin-glucuronide [endoplasmic reticulum] | several | - | - | -
5OHFVSitr | 5-hydroxy-fluvastatin [endoplasmic reticulum] <-> 5-hydroxy-fluvastatin [cytosol] | several | - | - | -
efflux of 5-hydroxy-fluvastatin into bile for excretion into faeces | ATP [cytosol] + H2O [cytosol] + 5-hydroxy-fluvastatin [cytosol] -> ADP [cytosol] + H+ [cytosol] + Pi [cytosol] + 5-hydroxy-fluvastatin [extracellular] | several | - | - | 16046661, 16026004, 11368292
oxidation of fluvastatin to 6-hydroxy-fluvastatin in hepatocytes | H+ + NADPH + O2 + fluvastatin -> H2O + NADP+ + 6-hydroxy-fluvastatin | endoplasmic reticulum | 1.14.13.- | CYP2C9 | 10064574, 11368292, 8104114, 9804052
6OHFVSitr | 6-hydroxy-fluvastatin [cytosol] <-> 6-hydroxy-fluvastatin [endoplasmic reticulum] | several | - | - | -
oxidation of fluvastatin to N-desisopropyl-fluvastatin in hepatocytes | 4 H+ + NADPH + O2 + 3 SAH + fluvastatin -> H2O2 + NADP+ + 3 SAM + N-desisopropyl-fluvastatin | endoplasmic reticulum | 1.14.13.- | CYP2C9 | 10064574, 11368292, 8104114, 9804052
DESFVSitr | N-desisopropyl-fluvastatin [cytosol] <-> N-desisopropyl-fluvastatin [endoplasmic reticulum] | several | - | - | -
glucuronidation of fluvastatin | UDP-glucuronate + fluvastatin -> UDP + fluvstatin-glucuronide | endoplasmic reticulum | - | - | 15801541, 11950779, 8104114
fluvastatin acyl glucuronide lactonisation | fluvstatin-glucuronide -> glucuronate + trans-lactone-fluvastatin | endoplasmic reticulum | - | - | 15801541, 11950779, 8104114
hydrolysis of lactone to fluvastatin in hepatocytes | H2O + trans-lactone-fluvastatin -> H+ + fluvastatin | endoplasmic reticulum | - | - | 15801541, 11950779, 8104114
TLACFVSitr | trans-lactone-fluvastatin [endoplasmic reticulum] <-> trans-lactone-fluvastatin [cytosol] | several | - | - | -
exit of trans-lactone-fluvastatin into hepatic vein for excretion in urine | trans-lactone-fluvastatin [cytosol] <-> trans-lactone-fluvastatin [extracellular] | several | - | - | 8104114, 11368292
efflux of cerivastatin by P-gp or BCRP from the enterocytes into lumen | ATP [cytosol] + H2O [cytosol] + cerivastatin [cytosol] -> ADP [cytosol] + H+ [cytosol] + Pi [cytosol] + cerivastatin [extracellular] | several | 7.6.2.2 | ABCB1 or ABCG2 | 20103563
cerivastatin uptake by hepatocytes by active transport | ATP [cytosol] + H2O [cytosol] + cerivastatin [extracellular] -> ADP [cytosol] + H+ [cytosol] + Pi [cytosol] + cerivastatin [cytosol] | several | - | - | 10976657
cerivastatin uptake by enterocytes | cerivastatin [extracellular] <-> cerivastatin [cytosol] | several | - | - | 10976657
CRVSitr | cerivastatin [cytosol] <-> cerivastatin [endoplasmic reticulum] | several | - | - | -
demethylation of cerivastatin to M1 in hepatocytes | 2 H+ + NADPH + O2 + SAH + cerivastatin -> H2O2 + NADP+ + SAM + cerivastatin-M1 | endoplasmic reticulum | 1.14.14.1, 1.14.13.- | CYP2C8 or CYP3A4 | 12433802, 9172950, 10976657, 20739906, 9804052, 11129127
hydroxylation of cerivastatin-M1 to M24 in hepatocytes | H+ + NADPH + O2 + cerivastatin-M1 -> H2O + NADP+ + cerivastatin-M24 | endoplasmic reticulum | 1.14.14.1, 1.14.13.- | CYP2C8 or CYP3A4 | 10976657, 12433802, 9172950, 10976657, 20739906, 9804052, 11129127
CRVSM24itr | cerivastatin-M24 [endoplasmic reticulum] <-> cerivastatin-M24 [cytosol] | several | - | - | -
efflux of cerivastatin-M24 into bile | ATP [cytosol] + H2O [cytosol] + cerivastatin-M24 [cytosol] -> ADP [cytosol] + H+ [cytosol] + Pi [cytosol] + cerivastatin-M24 [extracellular] | several | 7.6.2.2 | ABCG2 | -
exit of cerivastatin-M24 into hepatic vein | cerivastatin-M24 [cytosol] <-> cerivastatin-M24 [extracellular] | several | - | - | 10976657
glucuronidation of cerivastatin-M1 | UDP-glucuronate + cerivastatin-M1 -> UDP + cerivastatin-M1-glucuronide | endoplasmic reticulum | 2.4.1.17 | UGT1A1 or UGT1A3 | 9172950, 11950779, 15801541
beta-glucuronidase of cerivastatin-M1-glucuronide to M1 form | H2O + cerivastatin-M1-glucuronide -> glucuronate + H+ + cerivastatin-M1 | endoplasmic reticulum | 3.2.1.31 | - | 9172950, 11950779, 15801541
spontaneous lactonisation of cerivastatin-M1 acyl glucuronide | cerivastatin-M1-glucuronide -> glucuronate + cerivastatin-M22 | endoplasmic reticulum | - | - | 9172950, 11950779, 15801541
CRVSM22itr | cerivastatin-M22 [endoplasmic reticulum] <-> cerivastatin-M22 [cytosol] | several | - | - | -
hydrolysis of cerivastatin-M22 (lactone) to M1 | H2O + cerivastatin-M22 -> H+ + cerivastatin-M1 | cytosol | - | - | 9172950, 11950779, 15801541
exit of cerivastatin-M1 into hepatic vein | cerivastatin-M1 [cytosol] <-> cerivastatin-M1 [extracellular] | several | - | - | 10976657
efflux of cerivastatin-M1 into bile | ATP [cytosol] + H2O [cytosol] + cerivastatin-M1 [cytosol] -> ADP [cytosol] + H+ [cytosol] + Pi [cytosol] + cerivastatin-M1 [extracellular] | several | 7.6.2.2 | ABCG2 | -
hydroxylation of cerivastatin to M23 in hepatocytes | H+ + NADPH + O2 + cerivastatin -> H2O + NADP+ + cerivastatin-M23 | endoplasmic reticulum | 1.14.14.1 | CYP2C8 | 12433802, 9172950, 10976657, 20739906, 9804052, 11129127
demethylation of cerivastatin-M23 to M24 in hepatocytes | 2 H+ + NADPH + O2 + SAH + cerivastatin-M23 -> H2O2 + NADP+ + SAM + cerivastatin-M24 | endoplasmic reticulum | 1.14.14.1, 1.14.13.- | CYP2C8 or CYP3A4 | 10976657, 12433802, 9172950, 10976657, 20739906, 9804052, 11129127
glucuronidation of cerivastatin-M23 | UDP-glucuronate + cerivastatin-M23 -> UDP + cerivastatin-M23-glucuronide | endoplasmic reticulum | 2.4.1.17 | UGT1A1 or UGT1A3 | 9172950, 11950779, 15801541
beta-glucuronidase of cerivastatin-M23-glucuronide to M23 form | H2O + cerivastatin-M23-glucuronide -> glucuronate + H+ + cerivastatin-M23 | endoplasmic reticulum | 3.2.1.31 | - | 9172950, 11950779, 15801541
spontaneous lactonisation of cerivastatin-M23 acyl glucuronide | cerivastatin-M23-glucuronide -> glucuronate + cerivastatin-M31 | endoplasmic reticulum | - | - | 9172950, 11950779, 15801541
CRVSM31itr | cerivastatin-M31 [cytosol] <-> cerivastatin-M31 [endoplasmic reticulum] | several | - | - | -
conversion of lactone to acid form of atorvastatin in hepatocytes | H2O + atorvastatin-lactone -> H+ + atorvastatin-acid | cytosol | 3.1.1.2 | PON3 | 11038166, 14531725, 11950779
uptake of atorvastatin by enterocytes by MCT1 | H+ [extracellular] + atorvastatin-acid [extracellular] <-> H+ [cytosol] + atorvastatin-acid [cytosol] | several | - | SLC16A1 | 10751037, 14695265, 9639576
passive diffusion of atorvastatin into enterocytes | atorvastatin-acid [extracellular] <-> atorvastatin-acid [cytosol] | several | - | - | 21710988, 14531725
efflux of atorvastatin acid by P-gp from the enterocytes into lumen | ATP [cytosol] + H2O [cytosol] + atorvastatin-acid [cytosol] -> ADP [cytosol] + H+ [cytosol] + Pi [cytosol] + atorvastatin-acid [extracellular] | several | 7.6.2.2 | ABCB1 | 10751037, 15616150
lactonization of atorvastatin in hepatocytes | ATP + atorvastatin-acid -> AMP + PPi + atorvastatin-lactone | cytosol | - | - | 11038166, 14531725, 11950779
passive diffusion of atorvastatin lactone into hepatocytes | atorvastatin-lactone [extracellular] <-> atorvastatin-lactone [cytosol] | several | - | - | 21710988, 14531725
efflux of atorvastatin lactone by P-gp from the enterocytes into lumen | ATP [cytosol] + H2O [cytosol] + atorvastatin-lactone [cytosol] -> ADP [cytosol] + H+ [cytosol] + Pi [cytosol] + atorvastatin-lactone [extracellular] | several | 7.6.2.2 | ABCB1 | 15616150
ATVLACitr | atorvastatin-lactone [cytosol] <-> atorvastatin-lactone [endoplasmic reticulum] | several | - | - | -
cytochrome P450 (atorvastatin-lactone) | H+ + NADPH + O2 + atorvastatin-lactone -> H2O + NADP+ + 2-hydroxy-atorvastatin-lactone / ortho-hydroxy-atorvastatin lactone | endoplasmic reticulum | 1.14.13.-, 1.14.14.1 | CYP3A5 or CYP3A4 | 14531725, 9804052, 12036392, 15998357, 16388406, 18720283
glucuronidation of 2-hydroxy-atorvastatin-lactone in hepatocytes | UDP-glucuronate + 2-hydroxy-atorvastatin-lactone / ortho-hydroxy-atorvastatin lactone -> H+ + UDP + 2-hydroxy-atorvastatin-lactone-glucuronide | endoplasmic reticulum | 2.4.1.17 | UGT1A3 or UGT1A4 | 17470524, 16258024
2HATVLACGLUCitr | 2-hydroxy-atorvastatin-lactone-glucuronide [endoplasmic reticulum] <-> 2-hydroxy-atorvastatin-lactone-glucuronide [cytosol] | several | - | - | -
efflux of 2-hydroxy-atorvastatin-lactone-glucuronide into bile | ATP [cytosol] + H2O [cytosol] + 2-hydroxy-atorvastatin-lactone-glucuronide [cytosol] -> ADP [cytosol] + H+ [cytosol] + Pi [cytosol] + 2-hydroxy-atorvastatin-lactone-glucuronide [extracellular] | several | - | ABCC2 or ABCB1 | 17470524, 16258024
cytochrome P450 (atorvastatin-lactone) | H+ + NADPH + O2 + atorvastatin-lactone -> H2O + NADP+ + 4-hydroxy-atorvastatin-lactone / para-hydroxy-atorvastatin lactone | endoplasmic reticulum | 1.14.13.-, 1.14.14.1 | CYP3A5 or CYP3A4 | 14531725, 9804052, 12036392, 15998357, 16388406, 18720283
4HATVLACitr | 4-hydroxy-atorvastatin-lactone / para-hydroxy-atorvastatin lactone [endoplasmic reticulum] <-> 4-hydroxy-atorvastatin-lactone / para-hydroxy-atorvastatin lactone [cytosol] | several | - | - | -
conversion of 4-hydroxy-atorvastatin-lactone to its acid form in hepatocytes | H2O + 4-hydroxy-atorvastatin-lactone / para-hydroxy-atorvastatin lactone -> H+ + 4-hydroxy-atorvastatin-acid / para-hydroxy-atorvastatin acid | cytosol | 3.1.1.2 | PON3 | 11038166, 14531725, 11950779
efflux of 4-hydroxy-atorvastatin-acid into bile | ATP [cytosol] + H2O [cytosol] + 4-hydroxy-atorvastatin-acid / para-hydroxy-atorvastatin acid [cytosol] -> ADP [cytosol] + H+ [cytosol] + Pi [cytosol] + 4-hydroxy-atorvastatin-acid / para-hydroxy-atorvastatin acid [extracellular] | several | - | ABCC2 or ABCB1 | 17470524, 16258024
efflux of 4-hydroxy-atorvastatin-acid into portal blood | 4-hydroxy-atorvastatin-acid / para-hydroxy-atorvastatin acid [cytosol] <-> 4-hydroxy-atorvastatin-acid / para-hydroxy-atorvastatin acid [extracellular] | several | - | - | 14531725, 9804052, 12036392, 18720283
conversion of 4-hydroxy-atorvastatin-lactone to its acid form in hepatocytes | ATP + 4-hydroxy-atorvastatin-acid / para-hydroxy-atorvastatin acid -> AMP + PPi + 4-hydroxy-atorvastatin-lactone / para-hydroxy-atorvastatin lactone | cytosol | - | - | 11038166, 14531725, 11950779
efflux of 4-hydroxy-atorvastatin-lactone into bile | ATP [cytosol] + H2O [cytosol] + 4-hydroxy-atorvastatin-lactone / para-hydroxy-atorvastatin lactone [cytosol] -> ADP [cytosol] + H+ [cytosol] + Pi [cytosol] + 4-hydroxy-atorvastatin-lactone / para-hydroxy-atorvastatin lactone [extracellular] | several | - | ABCC2 or ABCB1 | 17470524, 16258024
efflux of 4-hydroxy-atorvastatin-lactone into portal blood | 4-hydroxy-atorvastatin-lactone / para-hydroxy-atorvastatin lactone [cytosol] <-> 4-hydroxy-atorvastatin-lactone / para-hydroxy-atorvastatin lactone [extracellular] | several | - | - | 14531725, 9804052, 12036392, 18720283
4HATVACIDitr | 4-hydroxy-atorvastatin-acid / para-hydroxy-atorvastatin acid [endoplasmic reticulum] <-> 4-hydroxy-atorvastatin-acid / para-hydroxy-atorvastatin acid [cytosol] | several | - | - | -
UDP glucuronosyltransferase (atorvastatin-lactone) | UDP-glucuronate + atorvastatin-lactone -> H+ + UDP + atorvastatin-lactone-ether-glucuronide / G3 | endoplasmic reticulum | 2.4.1.17 | UGT2B7 or UGT1A1 or UGT1A8 or UGT1A3 or UGT1A4 | 17470524
atorvastatin-lactone-ether... hydrolysis | H2O + atorvastatin-lactone-ether-glucuronide / G3 -> glucuronate + atorvastatin-lactone | endoplasmic reticulum | - | - | 17470524
ATVACIDitr | atorvastatin-acid [cytosol] <-> atorvastatin-acid [endoplasmic reticulum] | several | - | - | -
oxidation of atorvastatin acid to 2-hydroxy-atorvastatin-acid in hepatocytes | H+ + NADPH + O2 + atorvastatin-acid -> H2O + NADP+ + 2-hydroxy-atorvastatin-acid / ortho-hydroxy-atorvastatin acid | endoplasmic reticulum | 1.14.13.-, 1.14.14.1 | CYP3A5 or CYP2C8 or CYP3A4 | 14531725, 9804052, 12036392, 15998357, 16388406, 18720283
glucuronidation of 2-hydroxy-atorvastatin-acid in hepatocytes | UDP-glucuronate + 2-hydroxy-atorvastatin-acid / ortho-hydroxy-atorvastatin acid -> UDP + 2-hydroxy-atorvastatin-acyl-glucuronide | endoplasmic reticulum | 2.4.1.17 | UGT1A3 or UGT1A4 | 17470524, 16258024
2HATVACIDGLUCitr | 2-hydroxy-atorvastatin-acyl-glucuronide [endoplasmic reticulum] <-> 2-hydroxy-atorvastatin-acyl-glucuronide [cytosol] | several | - | - | -
efflux of 2-hydroxy-atorvastatin-acyl-glucuronide into bile | ATP [cytosol] + H2O [cytosol] + 2-hydroxy-atorvastatin-acyl-glucuronide [cytosol] -> ADP [cytosol] + H+ [cytosol] + Pi [cytosol] + 2-hydroxy-atorvastatin-acyl-glucuronide [extracellular] | several | - | ABCC2 or ABCB1 | 17470524, 16258024
2HATVACIDitr | 2-hydroxy-atorvastatin-acid / ortho-hydroxy-atorvastatin acid [endoplasmic reticulum] <-> 2-hydroxy-atorvastatin-acid / ortho-hydroxy-atorvastatin acid [cytosol] | several | - | - | -
conversion of 2-hydroxy-atorvastatin-acid to its lactone form in hepatocytes | ATP + 2-hydroxy-atorvastatin-acid / ortho-hydroxy-atorvastatin acid -> AMP + PPi + 2-hydroxy-atorvastatin-lactone / ortho-hydroxy-atorvastatin lactone | cytosol | - | - | 11038166, 14531725, 11950779
conversion of 2-hydroxy-atorvastatin-lactone to its acid form in hepatocytes | H2O + 2-hydroxy-atorvastatin-lactone / ortho-hydroxy-atorvastatin lactone -> H+ + 2-hydroxy-atorvastatin-acid / ortho-hydroxy-atorvastatin acid | cytosol | 3.1.1.2 | PON3 | 11038166, 14531725, 11950779
efflux of 2-hydroxy-atorvastatin-acid into bile | ATP [cytosol] + H2O [cytosol] + 2-hydroxy-atorvastatin-acid / ortho-hydroxy-atorvastatin acid [cytosol] -> ADP [cytosol] + H+ [cytosol] + Pi [cytosol] + 2-hydroxy-atorvastatin-acid / ortho-hydroxy-atorvastatin acid [extracellular] | several | - | ABCC2 or ABCB1 | 17470524, 16258024
efflux of 2-hydroxy-atorvastatin-acid into portal blood | 2-hydroxy-atorvastatin-acid / ortho-hydroxy-atorvastatin acid [cytosol] <-> 2-hydroxy-atorvastatin-acid / ortho-hydroxy-atorvastatin acid [extracellular] | several | - | - | 14531725, 9804052, 12036392, 18720283
efflux of 2-hydroxy-atorvastatin-lactone into bile | ATP [cytosol] + H2O [cytosol] + 2-hydroxy-atorvastatin-lactone / ortho-hydroxy-atorvastatin lactone [cytosol] -> ADP [cytosol] + H+ [cytosol] + Pi [cytosol] + 2-hydroxy-atorvastatin-lactone / ortho-hydroxy-atorvastatin lactone [extracellular] | several | - | ABCC2 or ABCB1 | 17470524, 16258024
efflux of 2-hydroxy-atorvastatin-lactone into portal blood | 2-hydroxy-atorvastatin-lactone / ortho-hydroxy-atorvastatin lactone [cytosol] <-> 2-hydroxy-atorvastatin-lactone / ortho-hydroxy-atorvastatin lactone [extracellular] | several | - | - | 14531725, 9804052, 12036392, 18720283
oxidation of atorvastatin acid to 4-hydroxy-atorvastatin-acid in hepatocytes | H+ + NADPH + O2 + atorvastatin-acid -> H2O + NADP+ + 4-hydroxy-atorvastatin-acid / para-hydroxy-atorvastatin acid | endoplasmic reticulum | 1.14.13.-, 1.14.14.1 | CYP3A5 or CYP2C8 or CYP3A4 | 14531725, 9804052, 12036392, 15998357, 16388406, 18720283
UDP glucuronosyltransferase (atorvastatin-acid) | UDP-glucuronate + atorvastatin-acid -> UDP + atorvastatin-acyl-glucuronide / G2 | endoplasmic reticulum | 2.4.1.17 | UGT2B7 or UGT1A1 or UGT1A8 or UGT1A3 or UGT1A4 | 17470524
spontaneous conversion of glucuronide (G2) to lactone form of atorvastatin | atorvastatin-acyl-glucuronide / G2 -> glucuronate + atorvastatin-lactone | endoplasmic reticulum | - | - | 17470524
UDP glucuronosyltransferase (atorvastatin-acid) | 2 UDP-glucuronate + atorvastatin-acid -> 2 H+ + 2 UDP + atorvastatin-ether-glucuronide -G1 | endoplasmic reticulum | 2.4.1.17 | UGT1A9 or UGT1A3 or UGT1A4 | 17470524
atorvastatin-ether-glucuronide -G1 hydrolysis | 2 H2O + atorvastatin-ether-glucuronide -G1 -> 2 glucuronate + atorvastatin-acid | endoplasmic reticulum | - | - | 17470524
uptake of torasemide into hepatocytes via OAT1 | AKG [cytosol] + Na+ [extracellular] + Torasemide [extracellular] <-> AKG [extracellular] + Na+ [cytosol] + Torasemide [cytosol] | several | - | SLC22A6 | 15039295, 16934049, 15592327, 10919840
uptake of torasemide into enterocytes via diffusion | Torasemide [extracellular] <-> Torasemide [cytosol] | several | - | - | -
TMDitr | Torasemide [cytosol] <-> Torasemide [endoplasmic reticulum] | several | - | - | -
tolyl methylhydroxylation of torasemide in hepatocytes | H+ + NADPH + O2 + Torasemide -> H2O + NADP+ + Torasemide-M1 | endoplasmic reticulum | 1.14.13.- | CYP2C9 | 7891318, 9474471, 15592327, 16969365, 19442083
oxidation of torasemide-M1 to M5 in hepatocytes | O2 + Torasemide-M1 -> H+ + H2O + Torasemide-M5 | endoplasmic reticulum | 1.14.13.- | CYP2C9 | 7891318, 9474471, 15592327, 16969365, 19442083
TMDM5itr | Torasemide-M5 [cytosol] <-> Torasemide-M5 [endoplasmic reticulum] | several | - | - | -
TMDM1itr | Torasemide-M1 [endoplasmic reticulum] <-> Torasemide-M1 [cytosol] | several | - | - | -
hydroxylation of torasemide to torasemide-M3 in hepatocytes | H+ + NADPH + O2 + Torasemide -> H2O + NADP+ + Torasemide-M3 | endoplasmic reticulum | - | - | 7891318, 9474471, 15592327, 16969365, 19442083
TMDM3itr | Torasemide-M3 [cytosol] <-> Torasemide-M3 [endoplasmic reticulum] | several | - | - | -
efflux of losartan by P-gp from the enterocytes into lumen | ATP [cytosol] + H2O [cytosol] + Losartan [cytosol] -> ADP [cytosol] + H+ [cytosol] + Pi [cytosol] + Losartan [extracellular] | several | 7.6.2.2 | ABCB1 | 20103563
uptake of losartan via diffusion into enterocytes | Losartan [extracellular] <-> Losartan [cytosol] | several | - | - | 10725273, 18824524
LSTNitr | Losartan [cytosol] <-> Losartan [endoplasmic reticulum] | several | - | - | -
oxidation of losartan to active metabolite EXP3174 (M6) in hepatocytes | O2 + Losartan -> H+ + H2O + Losartan-E3174/ losartan-M6 | endoplasmic reticulum | 1.14.13.- | CYP2C9 or CYP3A4 | 16029066, 7736913, 1352222, 8529329, 7736926, 11408373
glucuronidation of losartan-M6 to losartan-M4 in hepatocytes | UDP-glucuronate + Losartan-E3174/ losartan-M6 -> UDP + Losartan-M4 (glucuronide derivative) | endoplasmic reticulum | - | - | 16029066, 1352222, 18378273
LSTNM4itr | Losartan-M4 (glucuronide derivative) [cytosol] <-> Losartan-M4 (glucuronide derivative) [endoplasmic reticulum] | several | - | - | -
LST4EXPitr | Losartan-E3174/ losartan-M6 [endoplasmic reticulum] <-> Losartan-E3174/ losartan-M6 [cytosol] | several | - | - | -
formation of losartan-N1-glucuronide in hepatocytes | UDP-glucuronate + Losartan -> UDP + Losartan-N1-glucuronide | endoplasmic reticulum | 2.4.1.17 | UGT1A10 | 18378273
LSTN1GLUCitr | Losartan-N1-glucuronide [cytosol] <-> Losartan-N1-glucuronide [endoplasmic reticulum] | several | - | - | -
oxidation of losartan to Losartan-M1 in hepatocytes | H+ + NADPH + O2 + Losartan -> H2O + NADP+ + Losartan-M1 | endoplasmic reticulum | 1.14.13.- | CYP2C9 or CYP3A4 | 16029066, 1352222, 18378273
LSTNM1itr | Losartan-M1 [cytosol] <-> Losartan-M1 [endoplasmic reticulum] | several | - | - | -
oxidation of losartan to Losartan-M2 in hepatocytes | H+ + NADPH + O2 + Losartan -> H2O + NADP+ + Losartan-M2 | endoplasmic reticulum | 1.14.13.- | CYP2C9 or CYP3A4 | 16029066, 1352222, 18378273
LSTNM2itr | Losartan-M2 [cytosol] <-> Losartan-M2 [endoplasmic reticulum] | several | - | - | -
oxidation of losartan to Losartan-M5 in hepatocytes | H+ + NADPH + O2 + Losartan -> H2O + NADP+ + Losartan-M5 | endoplasmic reticulum | 1.14.13.- | CYP2C9 or CYP3A4 | 16029066, 1352222, 18378273
LSTNM5itr | Losartan-M5 [cytosol] <-> Losartan-M5 [endoplasmic reticulum] | several | - | - | -
UDP glucuronosyltransferase (Losartan) | UDP-glucuronate + Losartan -> UDP + Losartan-N2-glucuronide / Losartan-M7 | endoplasmic reticulum | 2.4.1.17 | UGT2B7 or UGT2B17 or UGT1A9 or UGT1A1 or UGT1A8 or UGT1A10 or UGT1A3 or UGT1A7 or UGT1A4 | 16029066, 1352222, 18378273
LSTNM7itr | Losartan-N2-glucuronide / Losartan-M7 [endoplasmic reticulum] <-> Losartan-N2-glucuronide / Losartan-M7 [cytosol] | several | - | - | -
uptake of Losartan-N2-glucuronide / Losartan-M7 into hepatocytes via diffusion | Losartan-N2-glucuronide / Losartan-M7 [extracellular] <-> Losartan-N2-glucuronide / Losartan-M7 [cytosol] | several | - | - | 16029066
efflux of Losartan-N1-glucuronide into hepatic vein | Losartan-N1-glucuronide [cytosol] <-> Losartan-N1-glucuronide [extracellular] | several | - | - | 9918907, 16029066, 9518174, 1352222
efflux of Losartan-M1 into hepatic vein | Losartan-M1 [cytosol] <-> Losartan-M1 [extracellular] | several | - | - | 9918907, 16029066, 9518174, 1352222
efflux of Losartan-M2 into hepatic vein | Losartan-M2 [cytosol] <-> Losartan-M2 [extracellular] | several | - | - | 9918907, 16029066, 9518174, 1352222
efflux of Losartan-M4 (glucuronide derivative) into hepatic vein | Losartan-M4 (glucuronide derivative) [cytosol] <-> Losartan-M4 (glucuronide derivative) [extracellular] | several | - | - | 9918907, 16029066, 9518174, 1352222
efflux of Losartan-M5 into hepatic vein | Losartan-M5 [cytosol] <-> Losartan-M5 [extracellular] | several | - | - | 9918907, 16029066, 9518174, 1352222
efflux of N-desmethyl-rosuvastatin into bile | ATP [cytosol] + H2O [cytosol] + N-desmethyl-rosuvastatin [cytosol] -> ADP [cytosol] + H+ [cytosol] + Pi [cytosol] + N-desmethyl-rosuvastatin [extracellular] | several | 7.6.2.2 | ABCG2 | -
oxidation of nifepine to nitropyridine metabolite in hepatocytes | NADP+ + nifedipine -> H+ + NADPH + Nitropyridine metabolite of nifedipine | cytosol | - | - | 3203042, 12814972, 3609112
exit of nitropyridine metabolite of nifedipine into portal vein | Nitropyridine metabolite of nifedipine [cytosol] <-> Nitropyridine metabolite of nifedipine [extracellular] | several | - | - | 3203042
NFDNPYitr | Nitropyridine metabolite of nifedipine [cytosol] <-> Nitropyridine metabolite of nifedipine [endoplasmic reticulum] | several | - | - | -
demethylation of nitropyridine metabolite of nifedipine in hepatocytes | SAH + Nitropyridine metabolite of nifedipine -> SAM + acid metabolite of nifedipine | endoplasmic reticulum | - | - | 3203042, 12814972, 3609112
oxidation of acid metabolite of nifedipine in hepatocytes | H+ + NADPH + O2 + acid metabolite of nifedipine -> H2O + NADP+ + hydroxy metabolite of nifedipine | endoplasmic reticulum | 1.14.13.-, 1.14.14.1 | CYP3A5 or CYP3A4 | 3203042, 12814972, 3609112
NFDOHitr | hydroxy metabolite of nifedipine [endoplasmic reticulum] <-> hydroxy metabolite of nifedipine [cytosol] | several | - | - | -
lactonization of hydroxy metabolite of nifedipine in hepatocytes | H+ + hydroxy metabolite of nifedipine <-> H2O + lactone form of nifedipine | cytosol | - | - | 3203042, 12814972, 3609112
exit of lactone form of nifedipine into portal vein | lactone form of nifedipine [cytosol] <-> lactone form of nifedipine [extracellular] | several | - | - | 3203042
exit of hydroxy metabolite of nifedipine into portal vein | hydroxy metabolite of nifedipine [cytosol] <-> hydroxy metabolite of nifedipine [extracellular] | several | - | - | 3203042
NFDACitr | acid metabolite of nifedipine [endoplasmic reticulum] <-> acid metabolite of nifedipine [cytosol] | several | - | - | -
exit of acid metabolite of nifedipine into portal vein | acid metabolite of nifedipine [cytosol] <-> acid metabolite of nifedipine [extracellular] | several | - | - | 3203042
efflux of pitavastatin-M3 into bile | ATP [cytosol] + H2O [cytosol] + pitavastatin-M3 [cytosol] -> ADP [cytosol] + H+ [cytosol] + Pi [cytosol] + pitavastatin-M3 [extracellular] | several | 7.6.2.2 | ABCG2 | -
efflux of rosuvastatin-5S-lactone into bile | ATP [cytosol] + H2O [cytosol] + rosuvastatin-5S-lactone [cytosol] -> ADP [cytosol] + H+ [cytosol] + Pi [cytosol] + rosuvastatin-5S-lactone [extracellular] | several | 7.6.2.2 | ABCG2 | -
conversion of lactone to open acid form of rosuvastatin | H2O + rosuvastatin-5S-lactone -> H+ + rosuvastatin | cytosol | 3.1.1.81 | PON3 | 14693307, 11256847, 22108655, 11950779, 15801541
efflux of thiomethyl-sulphoxide-acetaminophen-glucuronide into hepatic vein | ATP [cytosol] + H2O [cytosol] + thiomethyl-sulphoxide-acetaminophen-glucuronide [cytosol] -> ADP [cytosol] + H+ [cytosol] + Pi [cytosol] + thiomethyl-sulphoxide-acetaminophen-glucuronide [extracellular] | several | - | - | 1026559, 11215692
3OHACMPitr | 3-hydroxy-acetaminophen [cytosol] <-> 3-hydroxy-acetaminophen [endoplasmic reticulum] | several | - | - | -
AM1ACCSitr | AM1Ac (cyclosporine) [cytosol] <-> AM1Ac (cyclosporine) [endoplasmic reticulum] | several | - | - | -
AM1CGLCitr | AM1c-glucuronide (cyclosporine) [cytosol] <-> AM1c-glucuronide (cyclosporine) [endoplasmic reticulum] | several | - | - | -
EPOXTACitr | 31-O-Desmethyl,19-Hydroxy,37, 39-Epoxy-tacrolimus [cytosol] <-> 31-O-Desmethyl,19-Hydroxy,37, 39-Epoxy-tacrolimus [endoplasmic reticulum] | several | - | - | -
FVSTETitr | des-isopropyl-dihydro-fluvastatin-tetranor [cytosol] <-> des-isopropyl-dihydro-fluvastatin-tetranor [endoplasmic reticulum] | several | - | - | -
glucuronidation of des-isopropyl-dihydro-fluvastatin-tetranor | UDP-glucuronate + des-isopropyl-dihydro-fluvastatin-tetranor -> H+ + UDP + des-isopropyl-dihydro-fluvastatin-tetranor-glucuronide | endoplasmic reticulum | - | - | 8104114
FVSTETGLUitr | des-isopropyl-dihydro-fluvastatin-tetranor-glucuronide [cytosol] <-> des-isopropyl-dihydro-fluvastatin-tetranor-glucuronide [endoplasmic reticulum] | several | - | - | -
GTACMPitr | glucuronide-thiomethyl-acetaminophen conjugate [cytosol] <-> glucuronide-thiomethyl-acetaminophen conjugate [endoplasmic reticulum] | several | - | - | -
TSACMGLUCitr | thiomethyl-sulphoxide-acetaminophen-glucuronide [cytosol] <-> thiomethyl-sulphoxide-acetaminophen-glucuronide [endoplasmic reticulum] | several | - | - | -
H2O2itr | H2O2 [endoplasmic reticulum] <-> H2O2 [cytosol] | several | - | AQP11 or AQP8 | 31546170
UDPRIBc | H2O + NAD+ + UDP-glucuronate -> CO2 + NADH + udp-ribose | cytosol | - | - | -
PAPSitr | PAPS [endoplasmic reticulum] <-> PAPS [cytosol] | several | - | - | -
sulphation of acetaminophen in hepatocytes | PAPS + acetaminophen/paracetamol -> H+ + PAP + sulphate-conjugate-acetaminophen | cytosol | 2.8.2.1 | SULT1A1 | 2088871, 11535246, 9194521, 11215692
efflux of acetaminophen-sulphate into hepatic vein | ATP [cytosol] + H2O [cytosol] + sulphate-conjugate-acetaminophen [cytosol] -> ADP [cytosol] + H+ [cytosol] + Pi [cytosol] + sulphate-conjugate-acetaminophen [extracellular] | several | - | ABCC3 or ABCC4 | 17640958
conjugation of cyclosporine with sulphate for excretion in hepatocytes | PAPS + cyclosporine -> H+ + PAP + cyclosporine-sulphate | cytosol | - | - | 8361996
efflux of cyclosporine-sulphate into bile | ATP [cytosol] + H2O [cytosol] + cyclosporine-sulphate [cytosol] -> ADP [cytosol] + H+ [cytosol] + Pi [cytosol] + cyclosporine-sulphate [extracellular] | several | - | - | 8361996, 8595701, 3276417, 1788988

Subsystem: Drug metabolism